GCF_019130895.1 (pascalaldo/bigg_models_data): Iron uptake and metabolism
Organism: an organism or community that the file does not name
3 reactions.
The model file names no subsystems; reactions are grouped by the subsystem or pathway that their identifiers have in BiGG, VMH, KEGG or MetaCyc, so a group may be only a fragment of its pathway.

reaction | equation | compartment | EC | gene rule | PMID
Carboxymycobactin Fe loading reaction  spontaneous | Carboxymycobactin T (R=8 carbon, final carbon is carboxyl group) + Iron (Fe3+) => Iron(III) chelated carboxymycobactin T (R=8 carbon, final carbon is carboxyl group) | extracellular space | - | none (spontaneous) | -
Ferric dicitrate chelation | 2 Citrate + Iron (Fe3+) <=> Fe(III)dicitrate | cytosol | - | none (spontaneous) | -
Ferripyoverdine complex formation  P putida KT2440 specific | Iron (Fe3+) + Pyoverdine P putida specific <=> Ferrypyoverdine P putida KT2440 specific | extracellular space | - | none (spontaneous) | -